L-valine degradation II in an organism or community that the file does not name
Subsystem of filtered-Reactions.tbl (DriesClose/Validation-PaRMMoSaHN), a genome-scale metabolic model of an organism or community that the file does not name. It holds 20 reactions and 6 genes.

- NAD + Ethanol <-> H+ + NADH + Acetaldehyde in the cytosol. Ethanol:NAD+ oxidoreductase (EC 1.1.1.1), encoded by KDHFCO_12640.
- NAD + Glycerol <-> H+ + NADH + D-Glyceraldehyde in the cytosol. Glycerol:NAD+ oxidoreductase (EC 1.1.1.1), encoded by KDHFCO_01455 or KDHFCO_01865 or KDHFCO_06540 or KDHFCO_10675 or KDHFCO_12640.
- 2-Oxoglutarate + L-Leucine <-> L-Glutamate + 4MOP in the cytosol. L-Leucine:2-oxoglutarate aminotransferase (EC 2.6.1.42), encoded by KDHFCO_06155.
- 2-Oxoglutarate + L-Valine <-> L-Glutamate + 3-Methyl-2-oxobutanoate in the cytosol. L-Valine:2-oxoglutarate aminotransferase (EC 2.6.1.42), encoded by KDHFCO_06155.
- 2-Oxoglutarate + L-Isoleucine <-> L-Glutamate + 3MOP in the cytosol. L-Isoleucine:2-oxoglutarate aminotransferase (EC 2.6.1.42), encoded by KDHFCO_06155.
- NAD + Retinol <-> H+ + NADH + Retinal in the cytosol. Retinol:NAD+ oxidoreductase (EC 1.1.1.1), encoded by KDHFCO_12640.
- H+ + NADH + Propanal <-> NAD + Optal in the cytosol. Propane-1,3-diol:NAD+ 1-oxidoreductase (EC 1.1.1.1), encoded by KDHFCO_12640.
- NAD + 2-phenylethanol <-> H+ + NADH + alpha-Tolualdehyde in the cytosol. Phenylethylalcohol:NAD+ oxidoreductase (EC 1.1.1.1), encoded by KDHFCO_12640.
- NAD + Tyrosol <-> H+ + NADH + 4-Hydroxyphenylacetaldehyde in the cytosol. 4-Hydroxyphenylethanol:NAD+ oxidoreductase (EC 1.1.1.1), encoded by KDHFCO_12640.
- NAD + 5beta-Cholestane-3alpha,7alpha,26-triol <-> H+ + NADH + 3alpha,7alpha-Dihydroxy-5beta-cholestan-26-al in the cytosol. rxn03282 (EC 1.1.1.1), encoded by KDHFCO_12640.
- NAD + 3,4-Dihydroxyphenylethyleneglycol <-> H+ + NADH + 3,4-Dihydroxymandelaldehyde in the cytosol. 3,4-Dihydroxyphenylethyleneglycol:NAD+ oxidoreductase (EC 1.1.1.1), encoded by KDHFCO_12640.
- NAD + Isoamyl alcohol <-> H+ + NADH + 3-Methylbutanal in the cytosol. 3-Methylbutanol:NAD(P) oxidoreductase (EC 1.1.1.1), encoded by KDHFCO_12640.
- NAD + 1-Naphthalenemethanol <-> H+ + NADH + 1-Naphthaldehyde in the cytosol. 1-hydroxymethylnaphthalene:NAD+ oxidoreductase (EC 1.1.1.1), encoded by KDHFCO_12640.
- NAD + (2-Naphthyl)methanol <-> H+ + NADH + 2-Naphthaldehyde in the cytosol. (2-naphthyl)methanol:NAD+ oxidoreductase (EC 1.1.1.1), encoded by KDHFCO_12640.
- H+ + NADH + Chloral hydrate -> H2O + NAD + Trichloroethanol in the cytosol. Trichloroethanol:NAD+ oxidoreductase (EC 1.1.1.1), encoded by KDHFCO_12640.
- H+ + NADH + Aldophosphamide <-> NAD + Alcophosphamide in the cytosol. alcophosphamide:NAD+ oxidoreductase (EC 1.1.1.1), encoded by KDHFCO_12640.
- NAD + 2-Phenyl-1,3-propanediol monocarbamate <-> H+ + NADH + 3-Carbamoyl-2-phenylpropionaldehyde in the cytosol. 2-phenyl-1,3-propanediol monocarbamate:NAD+ oxidoreductase (EC 1.1.1.1), encoded by KDHFCO_12640.
- NAD + 4-Hydroxy-5-phenyltetrahydro-1,3-oxazin-2-one <-> H+ + NADH + 5-Phenyl-1,3-oxazinane-2,4-dione in the cytosol. 4-hydroxy-5-phenyltetrahydro-1,3-oxazin-2-one:NAD+ oxidoreductase (EC 1.1.1.1), encoded by KDHFCO_12640.
- NAD + trans-3-Chloro-2-propene-1-ol <-> H+ + NADH + 3-Chloroallyl aldehyde in the cytosol. trans-3-Chloro-2-propene-1-ol:NAD+ oxidoreductase (EC 1.1.1.1), encoded by KDHFCO_12640.
- NAD + cis-3-Chloro-2-propene-1-ol <-> H+ + NADH + cis-3-Chloroallyl aldehyde in the cytosol. cis-3-Chloro-2-propene-1-ol:NAD+ oxidoreductase (EC 1.1.1.1), encoded by KDHFCO_12640.

Genes: KDHFCO_12640, KDHFCO_01455, KDHFCO_01865, KDHFCO_06540, KDHFCO_10675, KDHFCO_06155